Valine, leucine, and isoleucine metabolism in Lactobacillus paracasei 32G
Subsystem of AGORA2 Lactobacillus paracasei 32G, a genome-scale metabolic model of Lactobacillus paracasei 32G, version 2.01. It holds 25 reactions and 10 genes.
Reactions are grouped by the subsystem they have in other AGORA2 strains.

reaction | equation | compartment | EC | gene rule | PMID
2MEBCOADH: (S)-2-methylbutanoyl-CoA:enzyme N6-(dihydrolipoyl)lysine S-(2-methylbutanoyl)transferase | 2-methylbutanoyl-CoA(4-) + dihydrolipoamide <-> S-(2-Methylbutanoyl)-dihydrolipoamide + CoA | cytoplasm | 2.3.1.168 | - | -
3MEBCOADH: 3-methylbutanoyl-CoA:enzyme N6-(dihydrolipoyl)lysine | dihydrolipoamide + Isovaleryl-CoA <-> S-(2-Methylbutanoyl)-dihydrolipoamide + CoA | cytoplasm | 2.3.1.168 | - | -
LPAMMBT2 | 2-Methyl-1-hydroxybutyl-TPP + lipoamide <-> S-(2-Methylbutanoyl)-dihydrolipoamide + Thiamine diphosphate | cytoplasm | 1.2.4.4 | LCA32G_RS07665 and LCA32G_RS07670 | -
3MOBDC2: Branched-chain alpha-keto acid dehydrogenase, E1 component, beta subunit (EC 1.2.4.4) | 3-methyl-2-oxobutanoate + H+ + Thiamine diphosphate -> 2-Methyl-1-hydroxypropyl-TPP + CO2 | cytoplasm | 1.2.4.4 | LCA32G_RS07665 and LCA32G_RS07670 | -
LPAMMPT | 2-Methyl-1-hydroxypropyl-TPP + lipoamide <-> S-(2-Methylpropanoyl)-dihydrolipoamide + Thiamine diphosphate | cytoplasm | 1.2.4.4 | LCA32G_RS07670 and LCA32G_RS07665 | -
3MOPDC2: 3 methyl 2 oxopentanoate decarboxylase | 3-methyl-2-oxopentanoate + H+ + Thiamine diphosphate -> 2-Methyl-1-hydroxybutyl-TPP + CO2 | cytoplasm | 1.2.4.4 | LCA32G_RS07665 and LCA32G_RS07670 | -
4MOPDC2: 4-methyl-2-oxopentanoate decarboxylase | 4-methyl-2-oxopentanoate + H+ + Thiamine diphosphate -> 3-Methyl-1-hydroxybutyl-TPP + CO2 | cytoplasm | 1.2.4.4 | LCA32G_RS07665 and LCA32G_RS07670 | -
LPAMMBT | 3-Methyl-1-hydroxybutyl-TPP + lipoamide <-> S-(3-Methylbutanoyl)-dihydrolipoamide + Thiamine diphosphate | cytoplasm | 1.2.4.4 | LCA32G_RS07665 and LCA32G_RS07670 | -
ACLS_a: pyruvatethiamin diphosphate acetaldehydetransferase | H+ + Pyruvate + Thiamine diphosphate -> CO2 + Hydroxy ethyl Thiamin diphosphate | cytoplasm | 2.2.1.6 | LCA32G_RS01700 or (LCA32G_RS07025 and LCA32G_RS07030) or WP_003570709.1 | -
LPAMS: Lipoamide synthase | S-Acetyldihydrolipoamide + Thiamine diphosphate -> Hydroxy ethyl Thiamin diphosphate + lipoamide | cytoplasm | 1.2.4.1 | LCA32G_RS07030 and LCA32G_RS07025 | -
ACLS: acetolactate synthase | H+ + 2 Pyruvate -> (S)-2-Acetolactate + CO2 | cytoplasm | 2.2.1.6 | WP_003570709.1 | -
KARA1: ketol-acid reductoisomerase (2,3-dihydroxy-3-methylbutanoate) | (R)-2,3-Dihydroxy-3-methylbutanoate + NADP+ <-> (S)-2-Acetolactate + H+ + NADPH | cytoplasm | 1.1.1.86 | - | -
DHAD1: dihydroxy-acid dehydratase (2,3-dihydroxy-3-methylbutanoate) | (R)-2,3-Dihydroxy-3-methylbutanoate -> 3-methyl-2-oxobutanoate + H2O | cytoplasm | 4.2.1.9 | - | -
IPPS: 2-isopropylmalate synthase | 3-methyl-2-oxobutanoate + Acetyl-CoA + H2O -> 3-Carboxy-3-hydroxy-4-methylpentanoate + CoA + H+ | cytoplasm | 4.1.3.12 | - | -
IPPMIb: 2-isopropylmalate hydratase | 2-Isopropylmaleate + H2O <-> 3-Carboxy-3-hydroxy-4-methylpentanoate | cytoplasm | 4.2.1.33 | - | -
VALTA: Valine Transaminase | 2-Oxoglutarate + L-valine <-> 3-methyl-2-oxobutanoate + L-glutamate | cytoplasm | 2.6.1.42, 2.6.1.6 | 1051652.3.2170_18.peg | -
ILETA: Isoleucine Transaminase | 2-Oxoglutarate + L-isoleucine <-> 3-methyl-2-oxopentanoate + L-glutamate | cytoplasm | 2.6.1.42 | 1051652.3.2170_18.peg | -
LEUTA: Leucine Transaminase | 2-Oxoglutarate + L-leucine <-> 4-methyl-2-oxopentanoate + L-glutamate | cytoplasm | 2.6.1.42, 2.6.1.6, 2.6.1.67 | 1051652.3.2170_18.peg | -
HIBD: 3 hydroxyisobutyrate dehydrogenase | 3-hydroxy-2-methylpropanoate + NAD+ -> 2-methyl-3-oxopropanoate + H+ + NADH | cytoplasm | 1.1.1.31 | LCA32G_RS14625 or WP_003571944.1 or WP_003571944.1 or LCA32G_RS14625 | -
IPMDr: 3-isopropylmalate dehydrogenase (EC 1.1.1.85) | 3-Carboxy-2-hydroxy-4-methylpentanoate + NAD+ <-> 3-Carboxy-4-methyl-2-oxopentanoate + H+ + NADH | cytoplasm | 1.1.1.85 | - | -
OMCDC: 2-Oxo-4-methyl-3-carboxypentanoate decarboxylation | 3-Carboxy-4-methyl-2-oxopentanoate + H+ -> 4-methyl-2-oxopentanoate + CO2 | cytoplasm | 1.1.1.85 | - | -
IPPMIa: 3-isopropylmalate dehydratase | 3-Carboxy-2-hydroxy-4-methylpentanoate <-> 2-Isopropylmaleate + H2O | cytoplasm | 4.2.1.33 | - | -
KARA2: ketol-acid reductoisomerase (2-Acetolactate) | (S)-2-Aceto-2-hydroxybutanoate + H+ + NADPH <-> (R)-2,3-Dihydroxy-3-methylpentanoate + NADP+ | cytoplasm | 1.1.1.86 | - | -
DHAD2: Dihydroxy-acid dehydratase (2,3-dihydroxy-3-methylpentanoate) | (R)-2,3-Dihydroxy-3-methylpentanoate -> 3-methyl-2-oxopentanoate + H2O | cytoplasm | 4.2.1.9 | - | -
MACCOAT: 2-Methylacetyl-CoA thiolase | 2-methylacetoacetyl-CoA(4-) + CoA -> Acetyl-CoA + Propanoyl-CoA | cytoplasm | 2.3.1.16 | LCA32G_RS10545 | -

Genes: LCA32G_RS07665, LCA32G_RS07670, WP_003570709.1, LCA32G_RS01700, LCA32G_RS07025, LCA32G_RS07030, LCA32G_RS14625, WP_003571944.1, 1051652.3.2170_18.peg, LCA32G_RS10545